Pyrimidine metabolism in Saccharomyces cerevisiae S288C
Subsystem of The Consensus Genome-Scale Metabolic Model of Yeast (hongzhonglu/digital_cell_course), a genome-scale metabolic model of Saccharomyces cerevisiae S288C. It holds 46 reactions and 23 genes.

1. carbamoyl-phosphate synthase (glutamine-hydrolysing) (r_0250), EC 2.1.3.2, 6.3.5.5
   2 ATP + bicarbonate + H2O + L-glutamine => 2 ADP + carbamoyl phosphate + 2 H+ + L-glutamate + phosphate  (cytoplasm)
   Genes: URA2 [YJL130C] and CPA2 [YJR109C] and CPA1 [YOR303W]

2. aspartate carbamoyltransferase (r_0214), EC 2.1.3.2, 6.3.5.5
   carbamoyl phosphate + L-aspartate => H+ + N-carbamoyl-L-aspartate + phosphate  (cytoplasm)
   Genes: URA2 [YJL130C]

3. dihydroorotase (r_0349), EC 3.5.2.3
   (S)-dihydroorotate + H2O <=> H+ + N-carbamoyl-L-aspartate  (cytoplasm)
   Genes: URA4 [YLR420W]
   Evidence: PMID 2897615

4. dCMP deaminase (r_0326), EC 3.5.4.12
   dCMP + H+ + H2O <=> ammonium + dUMP  (cytoplasm)
   Genes: DCD1 [YHR144C]

5. thymidylate synthase (r_1045), EC 2.1.1.45
   5,10-methylenetetrahydrofolate + dUMP => dihydrofolic acid + dTMP  (cytoplasm)
   Genes: CDC21 [YOR074C]

6. 5'-nucleotidase (dUMP) (r_1618)
   dUMP + H2O => 2'-deoxyuridine + phosphate  (cytoplasm)

7. deoxyuridine kinase (ATP:deoxyuridine) (r_1734)
   2'-deoxyuridine + ATP => ADP + dUMP + H+  (cytoplasm)

8. dihydoorotic acid dehydrogenase (r_0453), EC 1.3.98.1
   (S)-dihydroorotate + fumarate => orotate + succinate  (cytoplasm)
   Genes: URA1 [YKL216W]
   Evidence: PMID 1409592

9. orotate phosphoribosyltransferase (r_0820), EC 2.4.2.10
   diphosphate + orotidine 5'-(dihydrogen phosphate) <=> orotate + PRPP  (cytoplasm)
   Genes: URA5 [YML106W] or URA10 [YMR271C]

10. nucleoside diphosphate kinase (r_0799), EC 2.7.4.6
   ATP + dTDP => ADP + dTTP  (cytoplasm)
   Genes: YNK1 [YKL067W]

11. nucleoside diphosphate kinase (r_0803), EC 2.7.4.6
   ATP + dUDP <=> ADP + dUTP  (cytoplasm)
   Genes: YNK1 [YKL067W]

12. dUTP diphosphatase (r_0364), EC 3.6.1.23
   dUTP + H2O => diphosphate + dUMP + H+  (cytoplasm)
   Genes: HAM1 [YJR069C] or DUT1 [YBR252W]

13. nucleoside-diphosphate kinase (ATP:UDP) (r_0811), EC 2.7.4.6
   ATP + UDP => ADP + UTP  (cytoplasm)
   Genes: YNK1 [YKL067W]

14. CTP synthase (NH3) (r_0307), EC 6.3.4.2
   ammonium + ATP + UTP => ADP + CTP + 2 H+ + phosphate  (cytoplasm)
   Genes: URA7 [YBL039C] or URA8 [YJR103W]

15. ribonucleoside-triphosphate reductase (CTP) (r_0971)
   CTP + H+ + TRX1 => dCTP + H2O + TRX1 disulphide  (cytoplasm)
   Genes: TRX2 [YGR209C]
   Note: alternative MetaNetX ID MNXR137378 (PR #220) | model.S(601,742) curated (PR #222)

16. dCTP deaminase (r_0327), EC 3.5.4.12
   dCTP + H+ + H2O => ammonium + dUTP  (cytoplasm)
   Genes: DCD1 [YHR144C]

17. ribonucleoside-triphosphate reductase (UTP) (r_0973)
   H+ + UTP + TRX1 => dUTP + H2O + TRX1 disulphide  (cytoplasm)
   Genes: TRX2 [YGR209C]
   Note: alternative MetaNetX ID MNXR137379 (PR #220) | model.S(601,744) curated (PR #222)

18. orotidine-5'-phosphate decarboxylase (r_0821), EC 4.1.1.23
   H+ + orotidine 5'-(dihydrogen phosphate) => carbon dioxide + UMP  (cytoplasm)
   Genes: URA3 [YEL021W]

19. UMP kinase (r_1072), EC 2.7.4.14
   ATP + UMP => ADP + UDP  (cytoplasm)
   Genes: URA6 [YKL024C]

20. ribonucleotide reductase (r_0977), EC 1.17.4.1
   CDP + H+ + TRX1 => dCDP + H2O + TRX1 disulphide  (nucleus)
   Genes: RNR1 [YER070W] or RNR4 [YGR180C] or RNR3 [YIL066C] or RNR2 [YJL026W]
   Note: alternative MetaNetX ID MNXR137339 (PR #220) | model.S(607,748) curated (PR #222)

21. CMP nucleosidase (r_1690)
   CMP + H2O => cytosine + ribose-5-phosphate  (cytoplasm)

22. cytosine deaminase (r_0318), EC 3.5.4.1
   cytosine + H+ + H2O => ammonium + uracil  (cytoplasm)
   Genes: FCY1 [YPR062W]

23. pyrimidine-nucleoside phosphorylase (uracil) (r_2031)
   phosphate + uridine <=> alpha-D-ribose 1-phosphate(2-) + uracil  (cytoplasm)

24. cytidylate kinase (CMP) (r_1703)
   ATP + CMP => ADP + CDP  (cytoplasm)
   Genes: URA6 [YKL024C]

25. nucleoside diphosphate kinase (r_0795), EC 2.7.4.6
   ATP + CDP => ADP + CTP  (cytoplasm)
   Genes: YNK1 [YKL067W]

26. ribonucleotide reductase (r_0976), EC 1.17.4.1
   CDP + H+ + TRX1 => dCDP + H2O + TRX1 disulphide  (cytoplasm)
   Genes: RNR1 [YER070W] or RNR4 [YGR180C] or RNR3 [YIL066C] or RNR2 [YJL026W]
   Note: alternative MetaNetX ID MNXR137339 (PR #220) | model.S(601,747) curated (PR #222)

27. nucleoside diphosphate kinase (r_0797), EC 2.7.4.6
   ATP + dCDP => ADP + dCTP  (cytoplasm)
   Genes: YNK1 [YKL067W]

28. cytidylate kinase (dCMP) (r_1704)
   ATP + dCMP <=> ADP + dCDP  (cytoplasm)
   Genes: URA6 [YKL024C]

29. alkaline phosphatase (r_4357), EC 3.1.3.-
   H2O + uridine 2'-phosphate => phosphate + uridine  (cytoplasm)
   Note: added after the Biolog update (PR #149); rhea:37355;uridine 2'-phosphate_P Source

30. uridine hydrolase (r_4045), EC 3.2.2.3
   H2O + uridine => D-ribose + uracil  (cytoplasm)
   Genes: URH1 [YDR400W]
   Evidence: PMID 23670538

31. Uridine 3'-monophosphate phosphohydrolase (r_4359), EC 3.1.3.6
   H2O + 3'-UMP => phosphate + uridine  (cytoplasm)
   Note: added after the Biolog update (PR #149); rhea:27890;3'-UMP_P Source

32. alkaline phosphatase (r_4370), EC 3.1.3.-
   H2O + cytidine 2'-phosphate => cytidine + phosphate  (cytoplasm)
   Note: added after the Biolog update (PR #149); rhea:37351;cytidine 2'-phosphate_P Source

33. cytidine nucleosidase (r_4756), EC 3.2.2.3
   cytidine + H2O => cytosine + D-ribose  (cytoplasm)
   Genes: URH1 [YDR400W]
   Note: New rxns from databases curation (PR #304)

34. deoxynucleotide 3'-phosphatase (r_4413), EC 3.1.3.34
   H2O + thymidine 3'-monophosphate => phosphate + thymidine  (cytoplasm)
   Note: added after the Biolog update (PR #149); rhea:37247;thymidine 3'-monophosphate_P Source

35. thymidine kinase (ATP:thymidine) (r_2074)
   ATP + thymidine => ADP + dTMP + H+  (cytoplasm)

36. nucleotide-specific phosphatase (thymidine 5'-monophosphate) (r_4436)
   H2O + thymidine 5'-monophosphate => phosphate + thymidine  (cytoplasm)
   Note: added after the Biolog update (PR #149); thymidine 5'-monophosphate_P Source

37. 5-methylcytosine deaminase (r_4764), EC 3.5.4.1
   H+ + H2O + 5-methylcytosine => ammonium + thymine  (cytoplasm)
   Genes: FCY1 [YPR062W]
   Note: New rxns from databases curation (PR #304)

38. nucleoside diphosphate kinase (r_4770), EC 2.7.4.6
   ATP + CDP => ADP + CTP  (mitochondrion)
   Genes: YNK1 [YKL067W]
   Note: New rxns from databases curation (PR #304)

39. nucleoside diphosphate kinase (r_4771), EC 2.7.4.6
   ATP + dADP => ADP + dATP  (mitochondrion)
   Genes: YNK1 [YKL067W]
   Note: New rxns from databases curation (PR #304)

40. nucleoside diphosphate kinase (r_4772), EC 2.7.4.6
   ATP + dCDP => ADP + dCTP  (mitochondrion)
   Genes: YNK1 [YKL067W]
   Note: New rxns from databases curation (PR #304)

41. nucleoside diphosphate kinase (r_4773), EC 2.7.4.6
   ATP + dGDP => ADP + dGTP  (mitochondrion)
   Genes: YNK1 [YKL067W]
   Note: New rxns from databases curation (PR #304)

42. nucleoside diphosphate kinase (r_4774), EC 2.7.4.6
   ATP + dTDP => ADP + dTTP  (mitochondrion)
   Genes: YNK1 [YKL067W]
   Note: New rxns from databases curation (PR #304)

43. nucleoside diphosphate kinase (r_4775), EC 2.7.4.6
   ATP + GDP => ADP + GTP  (mitochondrion)
   Genes: YNK1 [YKL067W]
   Note: New rxns from databases curation (PR #304)

44. nucleoside diphosphate kinase (r_4776), EC 2.7.4.6
   ATP + IDP => ADP + ITP  (mitochondrion)
   Genes: YNK1 [YKL067W]
   Note: New rxns from databases curation (PR #304)

45. nucleoside diphosphate kinase (r_4777), EC 2.7.4.6
   ATP + dIDP <=> ADP + dITP  (mitochondrion)
   Genes: YNK1 [YKL067W]
   Note: New rxns from databases curation (PR #304)

46. nucleoside diphosphate kinase (r_4778), EC 2.7.4.6
   ATP + dUDP <=> ADP + dUTP  (mitochondrion)
   Genes: YNK1 [YKL067W]
   Note: New rxns from databases curation (PR #304)

Genes: URA2, CPA2, CPA1, URA7, URA8, FCY1, DCD1, URA4, HAM1, DUT1, URA1, YNK1, URA5, URA10, URA3, TRX2, RNR1, RNR4, RNR3, RNR2, CDC21, URA6, URH1